Cardiolipin Biosynthesis CL(10:0/a-13:0/17:0/a-21:0) (SMP0179244)

Organism: Homo sapiens
Category: Metabolic

Summary
Cardiolipin (CL) is an important component of the inner mitochondrial membrane where it constitutes about 20% of the total lipid composition. It is essential for the optimal function of numerous enzymes that are involved in mitochondrial energy metabolism (Wikipedia). Cardiolipin biosynthesis occurs mainly in the mitochondria, but there also exists an alternative synthesis route for CDP-diacylglycerol that takes place in the endoplasmic reticulum. This second route may supplement this pathway. All membrane-localized enzymes are coloured dark green in the image. First, dihydroxyacetone phosphate (or glycerone phosphate) from glycolysis is used by the cytosolic enzyme glycerol-3-phosphate dehydrogenase [NAD(+)] to synthesize sn-glycerol 3-phosphate. Second, the mitochondrial outer membrane enzyme glycerol-3-phosphate acyltransferase esterifies an acyl-group to the sn-1 position of sn-glycerol 3-phosphate to form 1-acyl-sn-glycerol 3-phosphate (lysophosphatidic acid or LPA). Third, the enzyme 1-acyl-sn-glycerol-3-phosphate acyltransferase converts LPA into phosphatidic acid (PA or 1,2-diacyl-sn-glycerol 3-phosphate) by esterifying an acyl-group to the sn-2 position of the glycerol backbone. PA is then transferred to the inner mitochondrial membrane to continue cardiolipin synthesis. Fourth, magnesium-dependent phosphatidate cytidylyltransferase catalyzes the conversion of PA into CDP-diacylglycerol. Fifth, CDP-diacylglycerol--glycerol-3-phosphate 3-phosphatidyltransferase synthesizes phosphatidylglycerophosphate (PGP). Sixth, phosphatidylglycerophosphatase and protein-tyrosine phosphatase dephosphorylates PGP to form phosphatidylglycerol (PG). Last, cardiolipin synthase catalyzes the synthesis of cardiolipin by transferring a phosphatidyl group from a second CDP-diacylglycerol to PG. It requires a divalent metal cation cofactor.

Reactions among these elements
1. Dihydroxyacetone phosphate + NADH => Glycerol 3-phosphate + NAD; catalyst: Glycerol-3-phosphate dehydrogenase [NAD(+)], cytoplasmic (GPD1)
2. Decanoyl-CoA + Glycerol 3-phosphate => Coenzyme A + LysoPA(10:0/0:0); catalyst: Glycerol-3-phosphate acyltransferase (GPAM), glycerol-3-phosphate acyltransferase
3. LysoPA(10:0/0:0) + Anteisotridecanoyl-CoA => Coenzyme A + PA(10:0/a-13:0); catalyst: 1-Acyl-sn-glycerol-3-phosphate acyltransferase epsilon

Proteins
Glycerol-3-phosphate dehydrogenase [NAD(+)], cytoplasmic (GPD1, P21695); 1-Acyl-sn-glycerol-3-phosphate acyltransferase epsilon (AGPAT5, Q9NUQ2); Phosphatidate cytidylyltransferase 2 (CDS2, O95674); CDP-diacylglycerol--glycerol-3-phosphate 3-phosphatidyltransferase, mitochondrial (PGS1, Q32NB8); Phosphatidylglycerophosphatase and protein-tyrosine phosphatase 1 (PTPMT1, Q8WUK0)

Metabolites
Anteisotridecanoyl-CoA; Cytidine monophosphate; Cytidine triphosphate; Decanoyl-CoA; Dihydroxyacetone phosphate; Glycerol 3-phosphate; LysoPA(10:0/0:0); NAD; NADH; PA(10:0/a-13:0); PG(16:0/16:0)

References
PMID 16678169, PMID 21173190, PMID 22409430, PMID 18238778, PMID 24549054, PMID 7772607, PMID 14702039, PMID 17974005